Lysine biosynthesis in Yarrowia lipolytica (strain CLIB 122 / E 150)
Subsystem of Path2Models BMID000000140996, a genome-scale metabolic model of Yarrowia lipolytica (strain CLIB 122 / E 150). It holds 14 reactions and 12 genes.
The model assigns no subsystems; reactions are grouped by the KEGG pathway of their KEGG reaction, so a group may be only a fragment of its pathway. Arrows are two-way because the pipeline did not curate directions.

reaction | equation | compartment | EC | gene rule | PMID
ATP:L-aspartate 4-phosphotransferase | ATP + L-aspartate(1-) <=> 4-phosphonato-L-aspartic acid(2-) + ADP | intracellular | 2.7.2.4 | YALI0D11704g | -
L-Aspartate-4-semialdehyde:NADP+ oxidoreductase (phosphorylating) | H(+) + 4-phosphonato-L-aspartic acid(2-) + NADPH <=> L-aspartate 4-semialdehyde + NADP(+) + phosphate | intracellular | 1.2.1.11 | YALI0D13596g | -
L-Homoserine:NAD+ oxidoreductase | H(+) + NADH(2-) + L-aspartate 4-semialdehyde <=> L-homoserine zwitterion + NAD(+) | intracellular | 1.1.1.3 | YALI0D01089g | -
L-homoserine:NADP+ oxidoreductase | H(+) + L-aspartate 4-semialdehyde + NADPH <=> L-homoserine zwitterion + NADP(+) | intracellular | 1.1.1.3 | YALI0D01089g | -
N6-(L-1,3-Dicarboxypropyl)-L-lysine:NADP+ oxidoreductase | H2O + L-saccharopine + NADP(+) <=> H(+) + allysine zwitterion + NADPH + L-glutamate | intracellular | 1.5.1.10, 1.5.1.9 | YALI0D22891g | -
L-2-Aminoadipate-6-semialdehyde:NAD(P)+ 6-oxidoreductase | H(+) + alpha-Aminoadipoyl-S-acyl enzyme + NADPH <=> allysine zwitterion + NADP(+) + Holo-Lys2 | intracellular | 1.2.1.31 | YALI0E06457g | -
L-2-Aminoadipate-6-semialdehyde:NAD(P)+ 6-oxidoreductase | L-Aminoadipate_adenylate + Holo-Lys2 <=> H(+) + AMP + alpha-Aminoadipoyl-S-acyl enzyme | intracellular | 1.2.1.31 | YALI0E06457g | -
L-2-aminoadipate:2-oxoglutarate aminotransferase | 2-oxoglutarate + L-2-aminoadipate <=> 2-oxoadipate(2-) + L-glutamate | intracellular | 2.6.1.39 | YALI0E20977g | -
(1R,2S)-1-hydroxybutane-1,2,4-tricarboxylate:NAD+ oxidoreductase (decarboxylating) | NAD(+) + (1R,2S)-homoisocitrate <=> NADH(2-) + CO(2) + 2-oxoadipate(2-) | intracellular | 1.1.1.286, 1.1.1.87 | YALI0D10593g | -
N6-(L-1,3-Dicarboxypropyl)-L-lysine:NAD+ oxidoreductase (L-lysine-forming) | H2O + L-saccharopine + NAD(+) <=> H(+) + NADH(2-) + 2-oxoglutarate + L-lysinium(1+) | intracellular | 1.5.1.7 | YALI0B15444g | -
acetyl-CoA:2-oxoglutarate C-acetyltransferase (thioester-hydrolysing, carboxymethyl forming) | H2O + 2-oxoglutarate + acetyl-CoA(4-) <=> H(+) + (2R)-homocitrate + CoA | intracellular | 2.3.3.14, 4.1.3.21 | YALI0F31075g | -
2-Hydroxybutane-1,2,4-tricarboxylate hydro-lyase | H2O + but-1-ene-1,2,4-tricarboxylate <=> (2R)-homocitrate | intracellular | 4.2.1.114, 4.2.1.36, 4.2.1.79 | YALI0D09361g or YALI0E14949g | -
L-2-aminoadipate-6-semialdehyde:NAD(P)+ 6-oxidoreductase | H(+) + L-2-aminoadipate + ATP <=> diphosphate(3-) + L-Aminoadipate_adenylate | intracellular | 1.2.1.31 | YALI0E06457g | -
Homoisocitrate hydro-lyase | H2O + but-1-ene-1,2,4-tricarboxylate <=> (1R,2S)-homoisocitrate | intracellular | 4.2.1.114, 4.2.1.36 | YALI0E02728g | -

Genes: YALI0D11704g, YALI0D13596g, YALI0D01089g, YALI0B15444g, YALI0D22891g, YALI0E06457g, YALI0D10593g, YALI0E02728g, YALI0F31075g, YALI0E20977g, YALI0D09361g, YALI0E14949g